One subsystem of KB18 (AGStecher/OMM12-Resource), a genome-scale metabolic model of Acutalibacter muris: 3 reactions and 2 genes.

reaction | equation | compartment | EC | gene rule | PMID
N6-(1,2-dicarboxyethyl)AMP AMP-lyase (fumarate-forming) | Adenylosuccinate <=> AMP + Fumarate | cytosol | 4.3.2.2 | QQR30940_1 | -
1-(5'-Phosphoribosyl)-5-amino-4-(N-succinocarboxamide)-imidazole AMP-lyase | SAICAR <=> H+ + Fumarate + AICAR | cytosol | 4.3.2.2 | QQR30940_1 | -
1-(5-Phosphoribosyl)-5-amino-4-carboxyimidazole:L-aspartate ligase (ADP-forming) | ATP + L-Aspartate + 5'-Phosphoribosyl-4-carboxy-5-aminoimidazole => H+ + ADP + Phosphate + SAICAR | cytosol | 6.3.2.6 | QQR28593_1 | -

Subsystem: inosine-5'-phosphate biosynthesis II